Diaphorobacter-nitroreducens (paromita98/RECONSTRUCTION-OF-GENOME-SCALE-METABOLIC-MODEL): 4-hydroxymandelate degradation
Organism: Diaphorobacter nitroreducens
7 reactions and 4 genes.

reaction | equation | compartment | EC | gene rule | PMID
benzoylformate carboxy-lyase (benzaldehyde-forming) | H+ + Benzoylformate -> CO2 + Benzaldehyde | cytosol | 4.1.1.7 | - | -
4-Hydroxybenzoylformate carboxy-lyase | H+ + 4-Hydroxybenzoylformate -> CO2 + p-Hydroxybenzaldehyde | cytosol | 4.1.1.7 | - | -
4-hydroxybenzaldehyde:NAD+ oxidoreductase | H2O + NAD + p-Hydroxybenzaldehyde <-> 2 H+ + NADH + 4-Hydroxybenzoate | cytosol | 1.2.1.28 | NZ_CP016278_1_1242317_1243792 or NZ_CP016278_1_2094797_2096215 or NZ_CP016278_1_470305_468872 or NZ_CP016278_1_747386_745956 | -
4-hydroxybenzoate,NADPH:oxygen oxidoreductase (3-hydroxylating) | H+ + O2 + NADPH + 4-Hydroxybenzoate -> H2O + NADP + Protocatechuate | cytosol | 1.14.13.2 | - | -
mandelate racemase | (S)-Mandelate <-> (R)-Mandelate | cytosol | 5.1.2.2 | - | -
(S)-4-Hydroxymandelate racemase | (S)-4-Hydroxymandelate <-> (R)-4-Hydroxymandelate | cytosol | 5.1.2.2 | - | -
3-hydroxybenzaldehyde:NAD+ oxidoreductase | H2O + NAD + 3-Hydroxybenzaldehyde <-> 2 H+ + NADH + 3-Hydroxybenzoate | cytosol | 1.2.1.28 | NZ_CP016278_1_1242317_1243792 or NZ_CP016278_1_2094797_2096215 or NZ_CP016278_1_470305_468872 or NZ_CP016278_1_747386_745956 | -

Genes: NZ_CP016278_1_1242317_1243792, NZ_CP016278_1_2094797_2096215, NZ_CP016278_1_470305_468872, NZ_CP016278_1_747386_745956